Fructose and mannose metabolism in Ramlibacter tataouinensis TTB310
Subsystem of EMBL GEMs Ramlibacter tataouinensis TTB310, a genome-scale metabolic model of Ramlibacter tataouinensis TTB310. It holds 3 reactions and 3 genes.
The model file names no subsystems; reactions are grouped by the subsystem or pathway that their identifiers have in BiGG, VMH, KEGG or MetaCyc, so a group may be only a fragment of its pathway.

1. D Fructose 1 phosphate D glyceraldehyde 3 phosphate lyase (FBA2), EC 4.1.2.13
   D-Fructose 1-phosphate <-> Dihydroxyacetone phosphate + D-Glyceraldehyde  (cytosol)
   Genes: WP_013903026.1

2. Mannose 1 phosphate guanylyltransferase (MAN1PT), EC 2.7.7.13
   GTP + H+ + D-Mannose 1-phosphate -> GDP-D-mannose + Diphosphate  (cytosol)
   Genes: WP_041676614.1

3. D sorbitol dehydrogenase  D fructose producing (SBTD_D2), EC 1.1.1.15
   Nicotinamide adenine dinucleotide + D-Sorbitol -> D-Fructose + H+ + Nicotinamide adenine dinucleotide - reduced  (cytosol)
   Genes: WP_013900925.1

Genes: WP_013903026.1, WP_041676614.1, WP_013900925.1